Starch and sucrose metabolism - Helicobacter pylori UM299
KEGG pathway hpym00500
Organism: Helicobacter pylori UM299 (Prokaryotes > Bacteria > Campylobacterota > Helicobacter)
Genes are placed on KEGG's reference pathway by orthology. The organism may not use every step.
Class: Metabolism > Carbohydrate metabolism

## Reactions
* D-Glucose 1-phosphate => UDP-glucose. UTP + D-Glucose 1-phosphate <=> Diphosphate + UDP-glucose (R00289, EC 2.7.7.9). Catalysed by UTP--glucose-1-phosphate uridylyltransferase: K749_01950.
* D-Glucose 1-phosphate <=> D-Glucose 6-phosphate (R08639, EC 5.4.2.2). Catalysed by phosphomannomutase / phosphoglucomutase: K749_07400.
* D-Glucose => D-Glucose 6-phosphate. ATP + D-Glucose <=> ADP + D-Glucose 6-phosphate (R00299, EC 2.7.1.2). Catalysed by glucokinase: K749_00220.
* D-Glucose 6-phosphate <=> D-Fructose 6-phosphate (R00771, EC 5.3.1.9). Catalysed by glucose-6-phosphate isomerase: pgi (K749_07970).
